One subsystem of 1806053.29 (emmamglass/PATHGENN), a genome-scale metabolic model of Corynebacterium diphtheriae bv. mitis: 7 reactions and 5 genes.
The model file names no subsystems; reactions are grouped by the subsystem or pathway that their identifiers have in BiGG, VMH, KEGG or MetaCyc, so a group may be only a fragment of its pathway.
Gene identifiers with a prefix, such as sphb:EP837_02941, appear to be sequence matches in KEGG and can belong to other species.

- (+)-Limonene + NADPH + O2 + H+ => Limonene oxide + H2O + NADP in the cytosol. limonene,NADPH:oxygen oxidoreductase (EC 1.14.13.107), encoded by sphb:EP837_02941 or paut:Pdca_35290.
- Limonene + NADH + O2 + H+ => (4S)-Limonene-1,2-epoxide + H2O + NAD in the cytosol. (S)-limonene,NADH:oxygen oxidoreductase (EC 1.14.13.107), encoded by sphb:EP837_02941 or paut:Pdca_35290.
- NADH + O2 + H+ + (+)-Limonene => H2O + NAD + Limonene oxide in the cytosol. Limonene 1,2-Monooxygenase (EC 1.14.13.107), encoded by sphb:EP837_02941 or paut:Pdca_35290.
- NADPH + O2 + H+ + Limonene => H2O + NADP + (4S)-Limonene-1,2-epoxide in the cytosol. (S)-limonene,NADPH:oxygen oxidoreductase (EC 1.14.13.107), encoded by sphb:EP837_02941 or paut:Pdca_35290.
- cis-2-Methyl-5-isopropylhexa-2,5-dienoyl-CoA + H2O <=> 3-Hydroxy-2,6-dimethyl-5-methylene-heptanoyl-CoA in the cytosol. cis-2-Methyl-5-isopropylhexa-2,5-dienoyl-CoA hydro-lyase (EC 4.2.1.17), encoded by cdp:CD241_0797 or cdz:CD31A_0823.
- trans-2-Methyl-5-isopropylhexa-2,5-dienoyl-CoA + H2O <=> 3-Hydroxy-2,6-dimethyl-5-methylene-heptanoyl-CoA in the cytosol. trans-2-Methyl-5-isopropylhexa-2,5-dienoyl-CoA hydro-lyase (EC 4.2.1.17), encoded by cdp:CD241_0797 or cdz:CD31A_0823.
- (4S,7R)-4-Isopropenyl-7-methyl-2-oxo-oxepanone + H2O => (3S)-6-Hydroxy-3-isopropenyl-heptanoate + H+ in the cytosol. 4-isopropenyl-7-methyloxepan-2-one lactonohydrolase (EC 3.1.1.83), encoded by lmoi:VV02_16325.

Subsystem: Limonene and pinene degradation